filtered-Reactions.tbl (DriesClose/Validation-PaRMMoSaHN): ammonia assimilation cycle III
Organism: an organism or community that the file does not name
5 reactions and 3 genes.

- H2O + D-Glutamine => NH3 + D-Glutamate in the cytosol. D-Glutamine amidohydrolase (EC 3.5.1.38, 3.5.1.2), encoded by KDHFCO_05095 and KDHFCO_06765.
- ATP + NH3 + Undecaprenyl-diphospho-N-acetylmuramoyl-(N-acetylglucosamine)-L-alanyl-D-glutamyl-L-lysyl-D-alanyl-D-alanine => Phosphate + H+ + ADP + Undecaprenyl-diphospho-N-acetylmuramoyl-(N-acetylglucosamine)-L-alanyl-D-glutaminyl-L-lysyl-D-alanyl-D-alanine in the cytosol. glutamine synthetase, putative (EC 6.3.1.2), encoded by KDHFCO_12920.
- ATP + NH3 + Undecaprenyl-diphospho-N-acetylmuramoyl--N-acetylglucosamine-L-ala-D-glu-meso-2-6-diaminopimeloyl-D-ala-D-ala => Phosphate + H+ + ADP + Undecaprenyl-diphospho-N-acetylmuramoyl-(N-acetylglucosamine)-L-alanyl-D-glutaminyl-meso-2,6-diaminopimeloyl-D-alanyl-D-alanine in the cytosol. glutamine synthetase, putative (EC 6.3.1.2), encoded by KDHFCO_12920.
- ATP + L-Glutamate + NH3 => Phosphate + H+ + ADP + L-Glutamine in the cytosol. L-Glutamate:ammonia ligase (ADP-forming) (EC 6.3.1.2), encoded by KDHFCO_12920.
- H2O + L-Glutamine => L-Glutamate + NH3 in the cytosol. L-Glutamine amidohydrolase (EC 3.5.1.38, 3.5.1.2), encoded by KDHFCO_05095 and KDHFCO_06765.